2026093.4 (emmamglass/Gardnerella_Pangenome): Drug metabolism - other enzymes
Organism: Bifidobacteriaceae bacterium NR016
7 reactions and 6 genes.
The model file names no subsystems; reactions are grouped by the subsystem or pathway that their identifiers have in BiGG, VMH, KEGG or MetaCyc, so a group may be only a fragment of its pathway.
Gene identifiers with a prefix, such as gva:HMPREF0424_1133, appear to be sequence matches in KEGG and can belong to other species.

1. 6-Methylthiopurine 5'-Monophosphate Ribonucleotide:Diphosphate Phospho-D-Ribosyltransferase, EC 2.4.2.8
   6-Methylmercaptopurine + PRPP <-> 6-Methylthioinosine-5'-monophosphate + PPi + H+  (cytosol)
   Genes: gva:HMPREF0424_1133

2. 6-Thioinosine 5'-Monophosphate:Diphosphate Phospho-D-Ribosyltransferase, EC 2.4.2.8
   Mercaptopurine + PRPP <-> 6-Thioinosine 5'-monophosphate + PPi + H+  (cytosol)
   Genes: gva:HMPREF0424_1133

3. 6-thioinosine 5'-monophosphate:NAD+ oxidoreductase, EC 1.1.1.205
   H2O + NAD + 6-Thioinosine 5'-monophosphate <-> 6-Thioxanthine 5'-monophosphate + NADH + H+  (cytosol)
   Genes: gva:HMPREF0424_1082 or gva:HMPREF0424_0814

4. 6-Thioxanthine 5'-Monophosphate:L-Glutamine Amido-Ligase (Amp-Forming), EC 6.3.5.2
   6-Thioxanthine 5'-monophosphate + H2O + ATP + L-Glutamine <-> 6-Thioguanosine monophosphate + PPi + AMP + L-Glutamate + 3 H+  (cytosol)
   Genes: gva:HMPREF0424_0626

5. 6-Thioguanosine Monophosphate:Diphosphate Phospho-D-Ribosyltransferase, EC 2.4.2.8
   Thioguanine + PRPP <-> PPi + H+ + 6-Thioguanosine monophosphate  (cytosol)
   Genes: gva:HMPREF0424_1133

6. 5'-deoxy-5-fluorocytidine aminohydrolase, EC 3.5.4.5
   5'-Deoxy-5-fluorocytidine + H2O + H+ <-> Doxifluridine + NH3  (cytosol)
   Genes: gva:HMPREF0424_0498

7. 5-fluorouridine:phosphate alpha-D-ribosyltransferase, EC 2.4.2.3
   5-FU + Ribose 1-phosphate -> 5-Fluorouridine + Phosphate  (cytosol)
   Genes: atm:ANT_25940

Genes: gva:HMPREF0424_0626, gva:HMPREF0424_1133, gva:HMPREF0424_0498, gva:HMPREF0424_1082, gva:HMPREF0424_0814, atm:ANT_25940